One subsystem of GCA_000018045.1 (dienerlab/2026_strain_course), a genome-scale metabolic model of an organism or community that the file does not name: 19 reactions and 16 genes.

reaction | equation | compartment | EC | gene rule | PMID
L-Leucine:2-oxoglutarate aminotransferase | 2-Oxoglutarate + L-Leucine <=> L-Glutamate + 4MOP | cytosol | 2.6.1.6, 2.6.1.42 | CP000822_1_1771 or CP000822_1_3212 or CP000822_1_90 | -
L-Valine:2-oxoglutarate aminotransferase | 2-Oxoglutarate + L-Valine <=> L-Glutamate + 3-Methyl-2-oxobutanoate | cytosol | 2.6.1.6, 2.6.1.42 | CP000822_1_1771 or CP000822_1_3212 or CP000822_1_90 | -
L-Isoleucine:2-oxoglutarate aminotransferase | 2-Oxoglutarate + L-Isoleucine <=> L-Glutamate + 3MOP | cytosol | 2.6.1.6, 2.6.1.42 | CP000822_1_1771 or CP000822_1_3212 or CP000822_1_90 | -
2,3-Dihydroxy-3-methylbutanoate hydro-lyase | 2,3-Dihydroxy-isovalerate => H2O + 3-Methyl-2-oxobutanoate | cytosol | 4.2.1.9 | CP000822_1_91 or CP000822_1_935 | -
(R)-2,3-Dihydroxy-3-methylbutanoate hydro-lyase | (2R)-2,3-dihydroxy-3-methylbutanoate => H2O + 3-Methyl-2-oxobutanoate | cytosol | 4.2.1.9 | CP000822_1_91 or CP000822_1_935 | -
pyruvate:pyruvate acetaldehydetransferase (decarboxylating) | H+ + 2 Pyruvate => CO2 + ALCTT | cytosol | 2.2.1.6 | (CP000822_1_11 or CP000822_1_1826 or CP000822_1_2746 or CP000822_1_88) and CP000822_1_2745 | -
2-Acetolactate pyruvate-lyase (carboxylating) | ALCTT + TPP <=> Pyruvate + 2-Hydroxyethyl-ThPP | cytosol | 2.2.1.6 | (CP000822_1_11 or CP000822_1_1826 or CP000822_1_2746 or CP000822_1_88) and CP000822_1_2745 | -
pyruvate:thiamin diphosphate acetaldehydetransferase (decarboxylating) | H+ + Pyruvate + TPP => CO2 + 2-Hydroxyethyl-ThPP | cytosol | 2.2.1.6 | (CP000822_1_11 or CP000822_1_1826 or CP000822_1_2746 or CP000822_1_88) and CP000822_1_2745 | -
(S)-2-Aceto-2-hydroxybutanoate pyruvate-lyase (carboxylating) | 2-Hydroxyethyl-ThPP + 2-Oxobutyrate <=> TPP + 2-Aceto-2-hydroxybutanoate | cytosol | 2.2.1.6 | (CP000822_1_11 or CP000822_1_1826 or CP000822_1_2746 or CP000822_1_88) and CP000822_1_2745 | -
(S)-2-Acetolactate pyruvate-lyase (carboxylating) | TPP + (2S)-2-hydroxy-2-methyl-3-oxobutanoate <=> Pyruvate + 2-Hydroxyethyl-ThPP | cytosol | 2.2.1.6 | (CP000822_1_11 or CP000822_1_1826 or CP000822_1_2746 or CP000822_1_88) and CP000822_1_2745 | -
rxn05109 | H2O + Pyruvate + Acetyl-CoA => H+ + CoA + D-Citramalate | cytosol | 2.3.3.21 | CP000822_1_2748 | -
(R)-2-Methylmalate hydro-lyase | D-Citramalate <=> H2O + Citraconate | cytosol | 4.2.1.35 | CP000822_1_2750 and CP000822_1_2751 | -
rxn02751 | H2O + Citraconate <=> D-erythro-3-Methylmalate | cytosol | - | CP000822_1_2750 and CP000822_1_2751 | -
(2R,3S)-3-methylmalate:NAD+ oxidoreductase | NAD + D-erythro-3-Methylmalate => CO2 + NADH + 2-Oxobutyrate | cytosol | 1.1.1.85 | CP000822_1_2749 or CP000822_1_985 | -
pyruvate:2-oxobutanoate acetaldehydetransferase (decarboxylating) | H+ + Pyruvate + 2-Oxobutyrate => CO2 + 2-Aceto-2-hydroxybutanoate | cytosol | 2.2.1.6 | (CP000822_1_11 or CP000822_1_1826 or CP000822_1_2746 or CP000822_1_88) and CP000822_1_2745 | -
ketol-acid reductoisomerase (2-Acetolactate) | H+ + NADPH + 2-Aceto-2-hydroxybutanoate <=> NADP + 2,3-Dihydroxy-3-methylvalerate | cytosol | 1.1.1.86 | CP000822_1_94 | -
(R)-2,3-Dihydroxy-3-methylpentanoate hydro-lyase | 2,3-Dihydroxy-3-methylvalerate => H2O + 3MOP | cytosol | 4.2.1.9 | CP000822_1_91 or CP000822_1_935 | -
dihydroxy-acid dehydratase (2,3-dihydroxy-3-methylpentanoate) | 2,3-Dihydroxy-3-methylvalerate => H2O + (R)-2-Oxo-3-methylpentanoate | cytosol | 4.2.1.9 | CP000822_1_91 or CP000822_1_935 | -
pyruvate:pyruvate acetaldehydetransferase (decarboxylating) | H+ + 2 Pyruvate => CO2 + (2S)-2-hydroxy-2-methyl-3-oxobutanoate | cytosol | 2.2.1.6 | (CP000822_1_11 or CP000822_1_1826 or CP000822_1_2746 or CP000822_1_88) and CP000822_1_2745 | -

Genes: CP000822_1_11, CP000822_1_1826, CP000822_1_2746, CP000822_1_88, CP000822_1_2745, CP000822_1_2749, CP000822_1_985, CP000822_1_1771, CP000822_1_3212, CP000822_1_90, CP000822_1_91, CP000822_1_935, CP000822_1_2750, CP000822_1_2751, CP000822_1_2748, CP000822_1_94

Subsystem: L-isoleucine biosynthesis II